One subsystem of AGORA2 Helicobacter pylori UM037, a genome-scale metabolic model of Helicobacter pylori UM037, version 2.01: 3 reactions and 4 genes.
Reactions are grouped by the subsystem they have in other AGORA2 strains.

1. Inositol-1, 4, 5-Trisphosphate 3-Kinase
   ATP + 1D-myo-inositol 1,4,5-trisphosphate(6-) → ADP + proton + 1D-myo-inositol 1,3,4,5-tetrakisphosphate(8-)  (cytoplasm)
   Genes: N198_RS10355 or WP_015643956.1

2. myo-Inositol-hexakisphosphate 6-phosphohydrolase
   Water + myo-inositol hexakisphosphate(12-) ⇌ myo-inositol 1,3,4,5,6-pentakisphosphate(10-) + hydrogenphosphate  (cytoplasm)
   Genes: N198_RS13760

3. ATP:1-phosphatidyl-1D-myo-inositol-4-phosphate 5-phosphotransferase
   ATP + 1-phosphatidyl-1D-myo-inositol 4-phosphate(3-) ⇌ ADP + proton + phosphatidylinositol 4,5-bisphosphate  (cytoplasm)
   Genes: WP_015644670.1

Genes: N198_RS10355, WP_015643956.1, N198_RS13760, WP_015644670.1

Subsystem: Inositol phosphate metabolism